Cardiolipin Biosynthesis CL(a-15:0/18:2(9Z,11Z)/19:0/a-21:0) (SMP0241977)

Organism: Homo sapiens
Category: Metabolite Pathway / Metabolic

Summary
Cardiolipin (CL) is an important component of the inner mitochondrial membrane where it constitutes about 20% of the total lipid composition. It is essential for the optimal function of numerous enzymes that are involved in mitochondrial energy metabolism (Wikipedia). Cardiolipin biosynthesis occurs mainly in the mitochondria, but there also exists an alternative synthesis route for CDP-diacylglycerol that takes place in the endoplasmic reticulum. This second route may supplement this pathway. All membrane-localized enzymes are coloured dark green in the image. First, dihydroxyacetone phosphate (or glycerone phosphate) from glycolysis is used by the cytosolic enzyme glycerol-3-phosphate dehydrogenase [NAD(+)] to synthesize sn-glycerol 3-phosphate. Second, the mitochondrial outer membrane enzyme glycerol-3-phosphate acyltransferase esterifies an acyl-group to the sn-1 position of sn-glycerol 3-phosphate to form 1-acyl-sn-glycerol 3-phosphate (lysophosphatidic acid or LPA). Third, the enzyme 1-acyl-sn-glycerol-3-phosphate acyltransferase converts LPA into phosphatidic acid (PA or 1,2-diacyl-sn-glycerol 3-phosphate) by esterifying an acyl-group to the sn-2 position of the glycerol backbone. PA is then transferred to the inner mitochondrial membrane to continue cardiolipin synthesis. Fourth, magnesium-dependent phosphatidate cytidylyltransferase catalyzes the conversion of PA into CDP-diacylglycerol. Fifth, CDP-diacylglycerol--glycerol-3-phosphate 3-phosphatidyltransferase synthesizes phosphatidylglycerophosphate (PGP). Sixth, phosphatidylglycerophosphatase and protein-tyrosine phosphatase dephosphorylates PGP to form phosphatidylglycerol (PG). Last, cardiolipin synthase catalyzes the synthesis of cardiolipin by transferring a phosphatidyl group from a second CDP-diacylglycerol to PG. It requires a divalent metal cation cofactor.

Proteins
Glycerol-3-phosphate dehydrogenase [NAD(+)], cytoplasmic (GPD1, P21695); 1-Acyl-sn-glycerol-3-phosphate acyltransferase epsilon (AGPAT5, Q9NUQ2); Phosphatidate cytidylyltransferase 2 (CDS2, O95674); CDP-diacylglycerol--glycerol-3-phosphate 3-phosphatidyltransferase, mitochondrial (PGS1, Q32NB8); Phosphatidylglycerophosphatase and protein-tyrosine phosphatase 1 (PTPMT1, Q8WUK0); Cardiolipin synthase (CRLS1, Q9UJA2); Glycerol-3-phosphate acyltransferase

Genes in the diagram
GPAM

Metabolites
(9Z,11Z)-Octadecadienoyl-CoA; Anteisopentadecanoyl-CoA; CDP-DG(a-15:0/18:2(9Z,11Z)); Coenzyme A; Cytidine monophosphate; Cytidine triphosphate; Dihydroxyacetone phosphate; Glycerol 3-phosphate; Hydrogen Ion; NAD; NADH; PG(16:0/16:0); Phosphate; Pyrophosphate; Water

Reactions among these elements
1. Dihydroxyacetone phosphate + NADH => Glycerol 3-phosphate + NAD; catalysed by Glycerol-3-phosphate dehydrogenase [NAD(+)], cytoplasmic (GPD1)

References
PMID 16678169, PMID 21173190, PMID 22409430, PMID 16460752, PMID 24549054, PMID 7772607, PMID 14702039, PMID 17974005